# Galactose Metabolism (SMP0412621)

Organism: Escherichia coli O127:H6 str. E2348/69
Category: Metabolite Pathway / Metabolic

## Summary
Galactose can be synthesized through two pathways: melibiose degradation involving an alpha galactosidase and lactose degradation involving a beta galactosidase. Melibiose is first transported inside the cell through the melibiose:Li+/Na+/H+ symporter. Once inside the cell, melibiose is degraded through alpha galactosidase into an alpha-D-galactose and a beta-D-glucose. The beta-D-glucose is phosphorylated by a glucokinase to produce a beta-D-glucose-6-phosphate which can spontaneously be turned into a alpha D glucose 6 phosphate. This alpha D-glucose-6-phosphate is metabolized into a glucose -1-phosphate through a phosphoglucomutase-1. The glucose -1-phosphate is transformed into a uridine diphosphate glucose through UTP--glucose-1-phosphate uridylyltransferase. The product, uridine diphosphate glucose, can undergo a reversible reaction in which it can be turned into uridine diphosphategalactose through an UDP-glucose 4-epimerase. Galactose can also be produced by lactose degradation involving a lactose permease to uptake lactose from the environment and a beta-galactosidase to turn lactose into Beta-D-galactose. Beta-D-galactose can also be uptaken from the environment through a galactose proton symporter. Galactose is degraded through the following process: Beta-D-galactose is introduced into the cytoplasm through a galactose proton symporter, or it can be synthesized from an alpha lactose that is introduced into the cytoplasm through a lactose permease. Alpha lactose interacts with water through a beta-galactosidase resulting in a beta-D-glucose and beta-D-galactose. Beta-D-galactose is isomerized into D-galactose. D-Galactose undergoes phosphorylation through a galactokinase, hence producing galactose 1 phosphate. On the other side of the pathway, a gluose-1-phosphate (product of the interaction of alpha-D-glucose 6-phosphate with a phosphoglucomutase resulting in a alpha-D-glucose-1-phosphate, an isomer of Glucose 1-phosphate, or an isomer of Beta-D-glucose 1-phosphate) interacts with UTP and a hydrogen ion in order to produce a uridine diphosphate glucose. This is followed by the interaction of galactose-1-phosphate with an established amount of uridine diphosphate glucose through a galactose-1-phosphate uridylyltransferase, which in turn output a glucose-1-phosphate and a uridine diphosphate galactose. The glucose -1-phosphate is transformed into a uridine diphosphate glucose through UTP--glucose-1-phosphate uridylyltransferase. The product, uridine diphosphate glucose, can undergo a reversible reaction in which it can be turned into uridine diphosphategalactose through an UDP-glucose 4-epimerase, and so the cycle can keep going as long as more lactose or galactose is imported into the cell

## References
PMID 3158881, PMID 8905232, PMID 9278503, PMID 6313347, PMID 17126292, PMID 9097039, PMID 16738553, PMID 1530890